SRR9274617.asm1 (Gibbons-Lab/2021_microbiome_course_data): Lysine biosynthesis
Organism: an organism or community that the file does not name
4 reactions and 3 genes.
The model file names no subsystems; reactions are grouped by the subsystem or pathway that their identifiers have in BiGG, VMH, KEGG or MetaCyc, so a group may be only a fragment of its pathway.

1. Dihydrodipicolinate reductase (NADH) reversible (DHDPRx_r), EC 1.3.1.26
   2,3-Dihydrodipicolinate + H+ + NADH => NAD+ + 2,3,4,5-Tetrahydrodipicolinate  (cytosol)
   Genes: k141_40_14
   MetaNetX MNXR134417

2. L-2,3,4,5-tetrahydrodipicolinate N2-acetyltransferase (THPAT), EC 2.3.1.-, 2.3.1.89
   Acetyl-CoA + H2O + 2,3,4,5-Tetrahydrodipicolinate <=> CoA + N-Acetyl-L-2-amino-6-oxopimelate  (cytosol)
   Rhea 13085, 13086; KEGG R04364; MetaNetX MNXR95864

3. E N-acetyl-L,L-diaminopimelate aminotransferase (ADAPAT), EC 2.6.1.-
   L-Glutamate + N-Acetyl-L-2-amino-6-oxopimelate <=> 2-Oxoglutarate + N6-Acetyl-LL-2,6-diaminoheptanedioate  (cytosol)
   Genes: k141_28_83
   Rhea 25315, 25316; KEGG R04467; MetaNetX MNXR95434

4. N-acetyl-L,L-diaminopimelate deacetylase (DAPDA), EC 3.5.1.47
   H2O + N6-Acetyl-LL-2,6-diaminoheptanedioate <=> LL-2,6-Diaminoheptanedioate + Acetate  (cytosol)
   Genes: k141_28_19
   Rhea 20405, 20406; KEGG R02733; MetaNetX MNXR97140

Genes: k141_28_83, k141_28_19, k141_40_14